One subsystem of Neisseria bacilliformis 914 NLAC 0 29744 674333 (ModelSEED/AGORA2_models), a genome-scale metabolic model of Neisseria bacilliformis: 110 reactions and 108 genes.
The model file names no subsystems; reactions are grouped by the subsystem or pathway that their identifiers have in BiGG, VMH, KEGG or MetaCyc, so a group may be only a fragment of its pathway.

reaction | equation | compartment | EC | gene rule | PMID
Demand for ATP, Cytosolic | ATP + H2O → ADP + H+ + phosphate | cytoplasm | - | - | -
DNA replication | → DNA replication | cytoplasm | - | ADE87_RS04075 and ADE87_RS03540 and ADE87_RS10165 and ADE87_RS00455 and unknown gene and ADE87_RS01790 and unknown gene and ADE87_RS09670 and ADE87_RS03100 and unknown gene and (ADE87_RS01895 or ADE87_RS02795) and ADE87_RS00085 and ADE87_RS04300 and ADE87_RS04320 and ADE87_RS10205 and unknown gene and ADE87_RS01890 and ADE87_RS03925 and ADE87_RS01270 and ADE87_RS05060 and ADE87_RS00165 and (ADE87_RS07030 or ADE87_RS01320) and ADE87_RS06130 | -
Protein biosynthesis | → Protein biosynthesis | cytoplasm | - | ADE87_RS03125 and ADE87_RS00670 and ADE87_RS11145 and ADE87_RS00650 and ADE87_RS06920 and ADE87_RS11140 and ADE87_RS00620 and ADE87_RS00640 and ADE87_RS11160 and ADE87_RS02435 and ADE87_RS03370 and ADE87_RS05415 and ADE87_RS07895 and unknown gene and (ADE87_RS04915 or ADE87_RS08625) and ADE87_RS06965 and ADE87_RS00665 and ADE87_RS11180 and ADE87_RS01905 and ADE87_RS05760 and ADE87_RS00380 and ADE87_RS02720 and ADE87_RS04015 and ADE87_RS00595 and ADE87_RS00675 and (ADE87_RS11175 or ADE87_RS08265) and ADE87_RS06120 and ADE87_RS07880 and ADE87_RS00600 and ADE87_RS00830 and ADE87_RS02005 and ADE87_RS05445 and ADE87_RS09820 and ADE87_RS10015 and ADE87_RS11130 and ADE87_RS02020 and ADE87_RS00610 and ADE87_RS08560 and ADE87_RS00590 and ADE87_RS02025 and ADE87_RS00625 and ADE87_RS02045 and ADE87_RS10715 and ADE87_RS00630 and unknown gene and ADE87_RS00400 and ADE87_RS00655 and ADE87_RS02200 and ADE87_RS02730 and ADE87_RS03365 and ADE87_RS08565 and ADE87_RS02015 and ADE87_RS03355 and ADE87_RS11155 and ADE87_RS09025 and ADE87_RS02420 and ADE87_RS00645 and ADE87_RS10720 and (ADE87_RS08580 or ADE87_RS08260) and ADE87_RS01045 and ADE87_RS11150 and ADE87_RS00635 and ADE87_RS09210 and ADE87_RS03250 and ADE87_RS04640 and ADE87_RS10710 and ADE87_RS00275 and ADE87_RS03840 and ADE87_RS11135 and ADE87_RS06270 and ADE87_RS04635 and ADE87_RS09620 and ADE87_RS03735 and ADE87_RS02205 and ADE87_RS06795 and ADE87_RS00615 and ADE87_RS00395 | -
RNA transcription | → RNA transcription | cytoplasm | - | ADE87_RS02495 and ADE87_RS10700 and unknown genes and ADE87_RS00680 and ADE87_RS02425 and unknown gene and ADE87_RS00020 and ADE87_RS09750 and ADE87_RS01910 and unknown gene and ADE87_RS06275 and ADE87_RS10705 | -
Boundary reactions, cytoplasm, leaves the system: 4-Hydroxy-benzyl alcohol; 5-deoxyribose.
Boundary reactions, cytoplasm, both ways: 4,5-dihydroxy-2,3-pentanedione; Produced biomass; Peptidoglycan polymer (n-1 subunits).
Boundary reactions, extracellular, both ways: meso-2,6-Diaminoheptanedioate; Acetate; N-acetyl-D-glucosamine; Adenosylcobalamin; 2-Oxoglutarate; L-alanine; L-alanyl-L-aspartate; L-alanyl-L-glutamine; L-alanyl-L-glutamate; L-alanylglycine; L-alanyl-L-histidine; L-alanyl-L-leucine; L-alanyl-L-threonine; Arbutin; L-asparagine; calcium(2+); Cob(I)alamin; Cob(II)alamin; Cadmium; L-cysteinylglycine; Citrate; Chloride; Carbon dioxide; Co2+; Cu2+; Fe2+; Fe3+; Ferrichrome; Folate; D-Fructose; galactitol; D-Glucosamine; D-glucose; L-glutamine; L-glutamate; Glycine; Glycyl-L-asparagine; Glycyl-L-aspartate; Glycerol; Glycerol 3-phosphate; Gly-Cys; Glycyl-L-glutamine; Glycyl-L-glutamate; Glycylleucine; Glycyl-L-methionine; Glycylphenylalanine; Glycylproline; Glycyl-L-tyrosine; proton; Water; Hexadecanoate (n-C16:0); Hg2+; Hypoxanthine; L-isoleucine; potassium; L-lactate; L-leucine; L-malate; Maltose; D-Mannose; D-Methionine; L-methionine; L-methionyl-L-alanine; L-methionine-R-sulfoxide; L-Methionine Sulfoxide; magnesium; Mn2+; D-Mannitol; Menaquinone 7; Nitrous oxide; Sodium; Ammonium; Nitric oxide; Nitrite; Nitrate; O2; octadecanoate (n-C18:0); oxalate(2-); Lead; L-phenylalanine; Protoheme; hydrogenphosphate; Diphosphate; L-proline; Putrescine; Salicin; D-glucitol; L-serine; sulfate; Spermidine; Succinate; Sucrose; Taurine; Thiamin; Trehalose; thiosulfate(2-); tetradecanoate (n-C14:0); L-tyrosine; uracil; L-valine; Zinc.

Subsystem: Exchange/demand reaction